Phosphatidylethanolamine Biosynthesis PE(20:3(8Z,11Z,14Z)/20:5(5Z,8Z,11Z,14Z,17Z)) (SMP0015538, PW016410)

Organism: Homo sapiens
Category: Metabolite Pathway / Metabolic

Summary
Phosphatidylethanolamines (PE) are a class of phospholipids that incorporate a phosphoric acid headgroup into a diacylglycerol backbone. They are the second most abundant phospholipid in eukaryotic cell membranes, and contrary to phosphatidylcholine, it is concentrated with phosphatidylserine in the cell membrane's inner leaflet. In Homo sapiens, there exist two phosphatidylethanolamine biosynthesis pathways. In the visualization, all enzymes that are dark green in colour are membrane-localized. The first pathway synthesizes phosphatidylethanolamine from ethanolamine via the Kennedy pathway. First, the cytosol-localized enzyme choline/ethanolamine kinase catalyzes the conversion of choline into phosphocholine. Second, choline-phosphate cytidylyltransferase, localized to the endoplasmic reticulum membrane, catalyzes the conversion of phosphocholine to CDP-choline. Last, choline/ethanolaminephosphotransferase catalyzes phosphatidylcholine biosynthesis from CDP-choline. It requires either magnesium or manganese ions as cofactors. Phosphatidylethanolamine is also synthesized from phosphatidylserine at the mitochondrial inner membrane by phosphatidylserine decarboxylase. Phosphatidylserine, itself, is synthesized using a base-exchange reaction with phosphatidylcholine. This reaction is catalyzed by phosphatidylserine synthase which is located in the endoplasmic reticulum membrane.

Proteins
Phosphatidylserine synthase 1 (PTDSS1, P48651); Phosphatidylserine decarboxylase proenzyme (PISD, Q9UG56); Ethanolamine-phosphate cytidylyltransferase (PCYT2, Q99447); Choline/ethanolaminephosphotransferase 1 (CEPT1, Q9Y6K0); Choline kinase alpha (CHKA, P35790)

Metabolites
Adenosine diphosphate; Adenosine triphosphate; CDP-Ethanolamine; Carbon dioxide; Choline; Cytidine monophosphate; Cytidine triphosphate; DG(20:3(8Z,11Z,14Z)/20:5(5Z,8Z,11Z,14Z,17Z)/0:0); Ethanolamine; Hydrogen Ion; L-Serine; O-Phosphoethanolamine; PC(20:3(8Z,11Z,14Z)/20:5(5Z,8Z,11Z,14Z,17Z)); PE(20:3(8Z,11Z,14Z)/20:5(5Z,8Z,11Z,14Z,17Z)); PS(20:3(8Z,11Z,14Z)/20:5(5Z,8Z,11Z,14Z,17Z)); Pyrophosphate

Steps
1. L-Serine + PC(20:3(8Z,11Z,14Z)/20:5(5Z,8Z,11Z,14Z,17Z)) => PS(20:3(8Z,11Z,14Z)/20:5(5Z,8Z,11Z,14Z,17Z)) + Choline; catalysed by Phosphatidylserine synthase 1 (PTDSS1); EC 2.7.8.-
2. PS(20:3(8Z,11Z,14Z)/20:5(5Z,8Z,11Z,14Z,17Z)) => Carbon dioxide + PE(20:3(8Z,11Z,14Z)/20:5(5Z,8Z,11Z,14Z,17Z)); catalysed by Phosphatidylserine decarboxylase proenzyme (PISD)
3. Ethanolamine + Adenosine triphosphate => Adenosine diphosphate + Hydrogen Ion + O-Phosphoethanolamine; catalysed by Choline kinase alpha (CHKA); EC 2.7.1.82
4. Cytidine triphosphate + O-Phosphoethanolamine => CDP-Ethanolamine + Pyrophosphate; catalysed by Ethanolamine-phosphate cytidylyltransferase (PCYT2); EC 2.7.7.14
5. DG(20:3(8Z,11Z,14Z)/20:5(5Z,8Z,11Z,14Z,17Z)/0:0) + CDP-Ethanolamine => Cytidine monophosphate + PE(20:3(8Z,11Z,14Z)/20:5(5Z,8Z,11Z,14Z,17Z)); catalysed by Choline/ethanolaminephosphotransferase 1 (CEPT1)

Linked pathways
Phosphatidylcholine Biosynthesis via PC(20:3(8Z,11Z,14Z)/20:5(5Z,8Z,11Z,14Z,17Z))

References
PMID 22791820, PMID 10893425, PMID 19915674, PMID 1618328, PMID 16554811, PMID 15489334, PMID 9083101, PMID 14702039